One subsystem of 471876.6 (emmamglass/PATHGENN), a genome-scale metabolic model of Streptococcus pyogenes NZ131: 4 reactions and 4 genes.
The model file names no subsystems; reactions are grouped by the subsystem or pathway that their identifiers have in BiGG, VMH, KEGG or MetaCyc, so a group may be only a fragment of its pathway.
The model names genes by KEGG entries, such as sar:SAR0971. These are probably homologs, not this organism's own genes.

reaction | equation | compartment | EC | gene rule | PMID
4-Glutathionyl Cyclophosphamide Hydrolase | Aldophosphamide + GSH <-> 4-Glutathionyl cyclophosphamide + H2O | cytosol | 2.5.1.18 | sar:SAR0971 or soz:Spy49_0727 | -
2-phenyl-1,3-propanediol monocarbamate:NAD+ oxidoreductase | 2-Phenyl-1,3-propanediol monocarbamate + NAD <-> 3-Carbamoyl-2-phenylpropionaldehyde + NADH + H+ | cytosol | 1.1.1.1 | spb:M28_Spy0040 or std:SPPN_10495 | -
4-hydroxy-5-phenyltetrahydro-1,3-oxazin-2-one:NAD+ oxidoreductase | 4-Hydroxy-5-phenyltetrahydro-1,3-oxazin-2-one + NAD -> 5-Phenyl-1,3-oxazinane-2,4-dione + NADH + H+ | cytosol | 1.1.1.1 | spb:M28_Spy0040 or std:SPPN_10495 | -
alcophosphamide:NAD+ oxidoreductase | NADH + H+ + Aldophosphamide <-> Alcophosphamide + NAD | cytosol | 1.1.1.1 | spb:M28_Spy0040 or std:SPPN_10495 | -

Genes: sar:SAR0971, soz:Spy49_0727, spb:M28_Spy0040, std:SPPN_10495

Subsystem: Drug metabolism - cytochrome P450